Transport, ABC system in an organism or community that the file does not name
Subsystem of P3_G6 (Mvgnu/glyclact), a genome-scale metabolic model of an organism or community that the file does not name. It holds 22 reactions and 12 genes.
The model file names no subsystems; reactions are grouped by the subsystem or pathway that their identifiers have in BiGG, VMH, KEGG or MetaCyc, so a group may be only a fragment of its pathway.

1. GABA transport via ABC system  periplasm
   4-Aminobutanoate [periplasm] + ATP [cytosol] + H2O [cytosol] -> 4-Aminobutanoate [cytosol] + ADP [cytosol] + H+ [cytosol] + Phosphate [cytosol]
   Genes: ACHFPADA_00299 and ACHFPADA_02703

2. L Alaninylglutamate  LalaLglu  transport via ABC system  periplasm
   L-alanine-L-glutamate [periplasm] + ATP [cytosol] + H2O [cytosol] -> L-alanine-L-glutamate [cytosol] + ADP [cytosol] + H+ [cytosol] + Phosphate [cytosol]
   Genes: ACHFPADA_00548 and ACHFPADA_01840 and ACHFPADA_01841 and ACHFPADA_02331

3. L Alaninylhistidine  Ala His  transport via ABC system  periplasm
   L alaninylhistidine [periplasm] + ATP [cytosol] + H2O [cytosol] -> ADP [cytosol] + L alaninylhistidine [cytosol] + H+ [cytosol] + Phosphate [cytosol]
   Genes: ACHFPADA_00548 and ACHFPADA_01840 and ACHFPADA_01841 and ACHFPADA_02331

4. L Alaninylleucine  Ala Leu  transport via ABC system  periplasm
   L alaninylleucine [periplasm] + ATP [cytosol] + H2O [cytosol] -> ADP [cytosol] + L alaninylleucine [cytosol] + H+ [cytosol] + Phosphate [cytosol]
   Genes: ACHFPADA_00548 and ACHFPADA_01840 and ACHFPADA_01841 and ACHFPADA_02331

5. L Alaninylthreonine  Ala thr  transport via ABC system  periplasm
   L alaninylthreonine [periplasm] + ATP [cytosol] + H2O [cytosol] -> ADP [cytosol] + L alaninylthreonine [cytosol] + H+ [cytosol] + Phosphate [cytosol]
   Genes: ACHFPADA_00548 and ACHFPADA_01840 and ACHFPADA_01841 and ACHFPADA_02331

6. L Alaninyltryptophan  Ala Trp  transport via ABC system  periplasm
   L alaninyltryptophan [periplasm] + ATP [cytosol] + H2O [cytosol] -> ADP [cytosol] + L alaninyltryptophan [cytosol] + H+ [cytosol] + Phosphate [cytosol]
   Genes: ACHFPADA_00548 and ACHFPADA_01840 and ACHFPADA_01841 and ACHFPADA_02331

7. Carnosine transport via ABC system  periplasm
   ATP [cytosol] + L-Carnosine [periplasm] + H2O [cytosol] -> ADP [cytosol] + L-Carnosine [cytosol] + H+ [cytosol] + Phosphate [cytosol]
   Genes: ACHFPADA_00548 and ACHFPADA_01840 and ACHFPADA_01841 and ACHFPADA_02331

8. Choline sulfate ABC transporter
   ATP [cytosol] + Choline sulfate [periplasm] + H2O [cytosol] -> ADP [cytosol] + Choline sulfate [cytosol] + H+ [cytosol] + Phosphate [cytosol]
   Genes: ACHFPADA_02509
   MetaNetX MNXR96706

9. D lysine transport via ABC system  periplasm
   ATP [cytosol] + H2O [cytosol] + D-Lysine [periplasm] -> ADP [cytosol] + H+ [cytosol] + D-Lysine [cytosol] + Phosphate [cytosol]
   Genes: ACHFPADA_01047

10. Dimethyl sulfone transport via ABC system  periplasm
   ATP [cytosol] + Dimethyl sulfone [periplasm] + H2O [cytosol] -> ADP [cytosol] + Dimethyl sulfone [cytosol] + H+ [cytosol] + Phosphate [cytosol]
   Genes: ACHFPADA_01181 and ACHFPADA_01182 and ACHFPADA_01183

11. L Glycinylglutamine  Gly Gln  transport via ABC system  periplasm
   ATP [cytosol] + L glycinylglutamine [periplasm] + H2O [cytosol] -> ADP [cytosol] + L glycinylglutamine [cytosol] + H+ [cytosol] + Phosphate [cytosol]
   Genes: ACHFPADA_00548 and ACHFPADA_01840 and ACHFPADA_01841 and ACHFPADA_02331

12. L Glycinylglutamate  Gly Glu  transport via ABC system  periplasm
   ATP [cytosol] + L glycinylglutamate [periplasm] + H2O [cytosol] -> ADP [cytosol] + L glycinylglutamate [cytosol] + H+ [cytosol] + Phosphate [cytosol]
   Genes: ACHFPADA_00548 and ACHFPADA_01840 and ACHFPADA_01841 and ACHFPADA_02331

13. L Glycinilglycine  Gly Gly  transport via ABC system  periplasm
   ATP [cytosol] + Glycylglycine [periplasm] + H2O [cytosol] -> ADP [cytosol] + Glycylglycine [cytosol] + H+ [cytosol] + Phosphate [cytosol]
   Genes: ACHFPADA_00548 and ACHFPADA_01840 and ACHFPADA_01841 and ACHFPADA_02331

14. L Glycinylmethionine  Gly Met  transport via ABC system  periplasm
   ATP [cytosol] + L Glycinylmethionine [periplasm] + H2O [cytosol] -> ADP [cytosol] + L Glycinylmethionine [cytosol] + H+ [cytosol] + Phosphate [cytosol]
   Genes: ACHFPADA_00548 and ACHFPADA_01840 and ACHFPADA_01841 and ACHFPADA_02331

15. L Glycinilphenylalanin  Gly Phe  transport via ABC system  periplasm
   ATP [cytosol] + Glycylphenylalanine [periplasm] + H2O [cytosol] -> ADP [cytosol] + Glycylphenylalanine [cytosol] + H+ [cytosol] + Phosphate [cytosol]
   Genes: ACHFPADA_00548 and ACHFPADA_01840 and ACHFPADA_01841 and ACHFPADA_02331

16. L Glycinylserine  Gly Ser  transport via ABC system  periplasm
   ATP [cytosol] + L glycinylserine [periplasm] + H2O [cytosol] -> ADP [cytosol] + L glycinylserine [cytosol] + H+ [cytosol] + Phosphate [cytosol]
   Genes: ACHFPADA_00548 and ACHFPADA_01840 and ACHFPADA_01841 and ACHFPADA_02331

17. L Histidinylglycine  His Gly  transport via ABC system  periplasm
   ATP [cytosol] + H2O [cytosol] + L histidinylglycine [periplasm] -> ADP [cytosol] + H+ [cytosol] + L histidinylglycine [cytosol] + Phosphate [cytosol]
   Genes: ACHFPADA_00548 and ACHFPADA_01840 and ACHFPADA_01841 and ACHFPADA_02331

18. L Histidinylhistidine  His His  transport via ABC system  periplasm
   ATP [cytosol] + H2O [cytosol] + L histidinylhistidine [periplasm] -> ADP [cytosol] + H+ [cytosol] + L histidinylhistidine [cytosol] + Phosphate [cytosol]
   Genes: ACHFPADA_00548 and ACHFPADA_01840 and ACHFPADA_01841 and ACHFPADA_02331

19. L leucylleucine  leuleu  transport via ABC system  periplasm
   ATP [cytosol] + H2O [cytosol] + Leucylleucine [periplasm] -> ADP [cytosol] + H+ [cytosol] + Leucylleucine [cytosol] + Phosphate [cytosol]
   Genes: ACHFPADA_00548 and ACHFPADA_01840 and ACHFPADA_01841 and ACHFPADA_02331

20. Phenylacetaldehyde transport via ABC system  periplasm
   ATP [cytosol] + H2O [cytosol] + Phenylacetaldehyde [periplasm] -> ADP [cytosol] + H+ [cytosol] + Phenylacetaldehyde [cytosol] + Phosphate [cytosol]
   Genes: ACHFPADA_03437

21. Phenyl ethylamine transport via ABC system  periplasm
   ATP [cytosol] + H2O [cytosol] + Phenethylamine [periplasm] -> ADP [cytosol] + H+ [cytosol] + Phenethylamine [cytosol] + Phosphate [cytosol]
   Genes: ACHFPADA_03437

22. Pentanesulfonate transport via ABC system  periplasm
   ATP [cytosol] + H2O [cytosol] + Pentanesulfonate [periplasm] -> ADP [cytosol] + H+ [cytosol] + Pentanesulfonate [cytosol] + Phosphate [cytosol]
   Genes: ACHFPADA_01181 and ACHFPADA_01182 and ACHFPADA_01183
   MetaNetX MNXR105297